Lactobacillus plantarum strain Nizo2262 (Tjmoutinho/Lactobacillus): genome-scale metabolic model of Lactiplantibacillus plantarum
File 1590.236.xml in the GitHub repository Tjmoutinho/Lactobacillus.

The model has 1125 reactions, 1164 metabolites and 668 genes. Metabolites by compartment: cytosol 1064, extracellular 100.
The model file names no subsystems; reactions are grouped by the subsystem or pathway that their identifiers have in BiGG, VMH, KEGG or MetaCyc, so a group may be only a fragment of its pathway.

Subsystems (reactions, genes):
- Reactions with no subsystem: 287, 245
- Transport: 107, 114
- Exchange and demand reactions: 101, 0
- Purine metabolism: 46, 43
- Pyrimidine metabolism: 42, 43
- Glycolysis / Gluconeogenesis: 22, 43
- Arginine and proline metabolism: 21, 18
- Glycine, serine and threonine metabolism: 21, 28
- Cysteine and methionine metabolism: 18, 18
- Fatty acid biosynthesis: 18, 5
- Porphyrin and chlorophyll metabolism: 17, 4
- Galactose metabolism: 16, 21
- Phenylalanine, tyrosine and tryptophan biosynthesis: 16, 13
- Pentose phosphate pathway: 16, 23
- Histidine metabolism: 15, 15
- Amino sugar and nucleotide sugar metabolism: 15, 18
- Alanine, aspartate and glutamate metabolism: 14, 20
- Pentose and glucuronate interconversions: 12, 17
- Pantothenate and CoA biosynthesis: 11, 8
- One carbon pool by folate: 11, 7
- Folate biosynthesis: 10, 8
- Starch and sucrose metabolism: 10, 15
- Glycerophospholipid metabolism: 10, 10
- Terpenoid backbone biosynthesis: 9, 13
- Pyruvate metabolism: 9, 18
- Fructose and mannose metabolism: 9, 11
- Propanoate metabolism: 8, 13
- Riboflavin metabolism: 8, 6
- Thiamine metabolism: 8, 7
- Glyoxylate and dicarboxylate metabolism: 8, 7
- Nicotinate and nicotinamide metabolism: 8, 9
- Peptidoglycan biosynthesis: 7, 5
- Streptomycin biosynthesis: 7, 8
- Lysine biosynthesis: 7, 4
- Vitamin B6 metabolism: 7, 4
- Naphthalene degradation: 7, 6
- Ubiquinone and other terpenoid-quinone biosynthesis: 7, 8
- Primary bile acid biosynthesis: 6, 5
- Anthocyanin biosynthesis: 6, 1
- Glutathione metabolism: 5, 5
- Sphingolipid metabolism: 5, 4
- beta-Alanine metabolism: 4, 4
- Atrazine degradation: 4, 3
- Steroid biosynthesis: 4, 1
- Retinol metabolism: 4, 6
- Carbon fixation in photosynthetic organisms: 4, 7
- Glycerolipid metabolism: 4, 9
- Methane metabolism: 3, 6
- Phenylalanine metabolism: 3, 4
- Phosphonate and phosphinate metabolism: 3, 3
- Taurine and hypotaurine metabolism: 3, 5
- Geraniol degradation: 3, 1
- Lysine degradation: 3, 2
- Aminobenzoate degradation: 3, 2
- Valine, leucine and isoleucine degradation: 3, 1
- Butanoate metabolism: 3, 3
- superpathway of chorismate metabolism: 3, 2
- Drug metabolism - cytochrome P450: 3, 5
- Tryptophan metabolism: 3, 2
- D-Glutamine and D-glutamate metabolism: 3, 3
- Limonene and pinene degradation: 2, 1
- Ascorbate and aldarate metabolism: 2, 2
- Inositol phosphate metabolism: 2, 1
- Arachidonic acid metabolism: 2, 1
- Ether lipid metabolism: 2, 1
- Polycyclic aromatic hydrocarbon degradation: 2, 1
- Chloroalkane and chloroalkene degradation: 2, 5
- Fatty Acid Degradation: 2, 5
- D-Alanine metabolism: 2, 2
- Carotenoid biosynthesis: 2, 2
- Glycosphingolipid biosynthesis - ganglio series: 2, 2
- Benzoate degradation: 2, 1
- Zeatin biosynthesis: 2, 1
- Drug metabolism - other enzymes: 2, 2
- Tyrosine metabolism: 2, 10
- Biosynthesis of siderophore group nonribosomal peptides: 1, 1
- S-adenosyl-L-methionine cycle I: 1, 2
- superpathway of purines degradation in plants: 1, 1
- homospermidine biosynthesis: 1, 1
- (aminomethyl)phosphonate degradation: 1, 1
- Tropane, piperidine and pyridine alkaloid biosynthesis: 1, 1
- pyruvate fermentation to opines: 1, 1
- L-proline biosynthesis II (from arginine): 1, 4
- poly(ribitol phosphate) wall teichoic acid biosynthesis I (B. subtilis): 1, 1
- fructan biosynthesis: 1, 2
- glycerol degradation I: 1, 5
- citrate lyase activation: 1, 1
- Clavulanic acid biosynthesis: 1, 2
- Synthesis and degradation of ketone bodies: 1, 1
- Lipoic acid metabolism: 1, 2
- succinoglycan biosynthesis: 1, 3
- Flavone and flavonol biosynthesis: 1, 2
- rubber biosynthesis: 1, 1
- Nitrogen metabolism: 1, 1
- sophoraflavanone G biosynthesis: 1, 1
- galactitol degradation: 1, 1
- glycerol degradation V: 1, 4
- heterolactic fermentation: 1, 2
- ATP biosynthesis: 1, 4
- Citrate cycle (TCA cycle): 1, 1
- Lipopolysaccharide biosynthesis: 1, 1
- superpathway of methylglyoxal degradation: 1, 2
- aerobic respiration I (cytochrome c): 1, 1
- dibenzothiophene desulfurization: 1, 3
- lactose degradation II: 1, 1
- Cyanoamino acid metabolism: 1, 1
- ophiobolin F biosynthesis: 1, 3
- Metabolism of xenobiotics by cytochrome P450: 1, 5
- L-methionine salvage from L-homocysteine: 1, 1
- L-lysine biosynthesis V: 1, 1
- Sesquiterpenoid and triterpenoid biosynthesis: 1, 1
- Styrene degradation: 1, 1
- C5-Branched dibasic acid metabolism: 1, 1
- sedoheptulose bisphosphate bypass: 1, 3
- pentose phosphate pathway (oxidative branch) I: 1, 1
- superpathway of pentose and pentitol degradation: 1, 1
- L-isoleucine degradation I: 1, 0
- superpathway of ergosterol biosynthesis I: 1, 0
- L-leucine degradation I: 1, 0
- enterobacterial common antigen biosynthesis: 1, 0

Biomass reaction GramPositiveBiomass auto biomass: 41.2914 ATP + 0.00793966 NAD + 0.00793966 NADP + 0.00793966 CoA + 0.00793966 FAD + 0.00793966 Pyridoxal phosphate + 0.00793966 S-Adenosyl-L-methionine + 0.261005 L-Glutamate + 0.00793966 Heme + 0.00793966 Mn2+ + 0.409331 Glycine + 0.00793966 Zn2+ + 0.267561 L-Alanine + 0.0424026 GTP + 0.323695 L-Lysine + 0.148326 L-Aspartate + 0.00793966 GSH + 0.00793966 Sulfate + 0.193398 L-Arginine + 0.0261242 CTP + 0.261005 L-Glutamine + 0.216753 L-Serine + 0.00793966 TPP + 0.00793966 Cu2+ + 0.113498 L-Methionine + 0.0282247 UTP + 0.00793966 Ca2+ + 0.0544956 L-Tryptophan + 0.176189 L-Phenylalanine + 41.257 H+ + 0.11104 L-Tyrosine + 0.056954 L-Cysteine + 0.00793966 Tetrahydrofolate + 0.00793966 Cl- + 0.34746 L-Leucine + 0.0149048 dATP + 0.00793966 Putrescine + 0.0819482 L-Histidine + 0.161028 L-Proline + 0.148326 L-Asparagine + 0.00793966 Co2+ + 0.307716 L-Valine + 0.186842 L-Threonine + 0.00793966 Calomide + 0.00793966 10-Formyltetrahydrofolate + 0.00793966 K+ + 0.00793966 Riboflavin + 0.0119701 dGTP + 0.00793966 Mg + 0.00793966 Spermidine + 0.270429 L-Isoleucine + 0.00793966 5-Methyltetrahydrofolate + 0.0119701 dCTP + 0.0149048 TTP + 0.00793966 Siroheme + 0.00180606 Bactoprenyl diphosphate + 0.00793966 Fe2+ + 0.00793966 fe3 + 0.00180606 tcam + 0.00793966 ACP + 0.00793966 2-Demethylmenaquinone 8 + 0.00793966 Menaquinone 8 + 0.00858713 phosphatidylethanolamine dioctadecanoyl + 0.00858713 Phosphatidylglycerol dioctadecanoyl + 0.00793966 Ubiquinone-8 + 0.00180606 Peptidoglycan polymer (n subunits) + 0.00180606 glycerol teichoic acid (n=45), linked, unsubstituted + 0.00180606 glycerol teichoic acid (n=45), linked, D-ala substituted + 0.00180606 glycerol teichoic acid (n=45), linked, glucose substituted + 0.00858713 Diisoheptadecanoylphosphatidylethanolamine + 0.00858713 Dianteisoheptadecanoylphosphatidylethanolamine + 0.00858713 Diisoheptadecanoylphosphatidylglycerol + 0.00858713 Dianteisoheptadecanoylphosphatidylglycerol + 0.00180606 Stearoyllipoteichoic acid (n=24), linked, unsubstituted + 0.00180606 Isoheptadecanoyllipoteichoic acid (n=24), linked, unsubstituted + 0.00180606 Anteisoheptadecanoyllipoteichoic acid (n=24), linked, unsubstituted + 0.00180606 Stearoyllipoteichoic acid (n=24), linked, glucose substituted + 0.00180606 Isoheptadecanoyllipoteichoic acid (n=24), linked, glucose substituted + 0.00180606 Anteisoheptadecanoyllipoteichoic acid (n=24), linked, glucose substituted + 0.00180606 Stearoyllipoteichoic acid (n=24), linked, N-acetyl-D-glucosamine + 0.00180606 Isoheptadecanoyllipoteichoic acid (n=24), linked, N-acetyl-D-glucosamine + 0.00180606 Anteisoheptadecanoyllipoteichoic acid (n=24), linked, N-acetyl-D-glucosamine + 0.00180606 Stearoyllipoteichoic acid (n=24), linked, D-alanine substituted + 0.00180606 Isoheptadecanoyllipoteichoic acid (n=24), linked, D-alanine substituted + 0.00180606 Anteisoheptadecanoyllipoteichoic acid (n=24), linked, D-alanine substituted + 0.00858713 Stearoylcardiolipin (B. subtilis) + 0.00858713 Isoheptadecanoylcardiolipin (B. subtilis) + 0.00858713 Anteisoheptadecanoylcardiolipin (B. subtilis) + Protein biosynthesis + DNA replication + RNA transcription => 45.354 H2O + 41.257 ADP + 41.2491 Phosphate + 0.184896 PPi + 0.00793966 Dimethylbenzimidazole + 0.00793966 Cobinamide + Biomass + 0.00793966 apo-ACP + 0.00722423 Peptidoglycan polymer (n-1 subunits)